One subsystem of KBase model GCF_000014745.1, a genome-scale metabolic model of Maricaulis maris MCS10: 3 reactions and 3 genes.
The model file names no subsystems; reactions are grouped by the subsystem or pathway that their identifiers have in BiGG, VMH, KEGG or MetaCyc, so a group may be only a fragment of its pathway.

reaction | equation | compartment | EC | gene rule | PMID
Sedoheptulose 1,7-bisphosphate D-glyceraldehyde-3-phosphate-lyase | Sedoheptulose 1,7-bisphosphate <-> Glycerone-phosphate + D-Erythrose4-phosphate | cytosol | 4.1.2.-, 4.1.2.13 | MMAR10_RS13400 | -
D-Fructose 6-phosphate:D-glyceraldehyde-3-phosphate glycolaldehyde transferase | D-fructose-6-phosphate + Glyceraldehyde3-phosphate <-> D-Xylulose5-phosphate + D-Erythrose4-phosphate | cytosol | 2.2.1.1 | MMAR10_RS12575 | -
D-fructose-6-phosphate D-erythrose-4-phosphate-lyase (adding phosphate; acetyl-phosphate-forming) | Phosphate + D-fructose-6-phosphate -> H2O + Acetylphosphate + D-Erythrose4-phosphate | cytosol | 4.1.2.22 | MMAR10_RS00975 | -

Genes: MMAR10_RS13400, MMAR10_RS00975, MMAR10_RS12575

Subsystem: Carbon fixation in photosynthetic organisms